One subsystem of AGORA2 Enterococcus faecalis ERV37, a genome-scale metabolic model of Enterococcus faecalis ERV37, version 2.01: 5 reactions and 7 genes.

reaction | equation | compartment | EC | gene rule | PMID
Cystathionine Gamma-Lyase | H2O + selenomethionine ⇌ 2-Oxobutanoate + Methaneselenol + Ammonium | cytosol | 4.4.1.1 | 1134790.3.1073.peg | -
Se-Adenosylselenohomocysteine Hydrolase | H2O + Se-Adenosylselenohomocysteine → Adenosine + Selenohomocysteine | cytosol | 3.3.1.1 | WP_002383189.1 or HMPREF1333_RS13235 | -
Selanocystathionine Beta-Synthase | Selenohomocysteine + L-serine → H2O + Selenocystathionine | cytosol | 4.2.1.22 | HMPREF1333_RS09540 | -
Selenophosphate Synthase | ATP + H2O + Selenide → AMP + phosphate + Selenophosphate | cytosol | 2.7.9.3 | HMPREF1333_RS11735 | -
selenocysteine synthase | Selenophosphate + L-Seryl-tRNA(Sec) → H+ + phosphate + L-Selenocysteinyl-tRNA(Sec) | cytosol | 2.9.1.1 | WP_002382646.1 or HMPREF1333_RS11495 | -

Subsystem: Selenoamino acid metabolism